Sesquiterpenoid and triterpenoid biosynthesis in Caulobacter segnis (strain ATCC 21756 / DSM 7131 / JCM 7823 / NBRC 15250 / LMG 17158 / TK0059)
Subsystem of Path2Models BMID000000141925, a genome-scale metabolic model of Caulobacter segnis (strain ATCC 21756 / DSM 7131 / JCM 7823 / NBRC 15250 / LMG 17158 / TK0059). It holds 1 reaction.
The model assigns no subsystems; reactions are grouped by the KEGG pathway of their KEGG reaction, so a group may be only a fragment of its pathway. Arrows are two-way because the pipeline did not curate directions.

reaction | equation | compartment | EC | gene rule | PMID
MNXR7098_i: 2-trans,6-trans-farnesol:NADP+ 1-oxidoreductase | H(+) + (2E,6E)-farnesal + NADPH <-> (2E,6E)-farnesol + NADP(+) | intracellular | 1.1.1.216 | - | -